Ascorbate and aldarate metabolism in Campylobacter coli Z163
Subsystem of AGORA2 Campylobacter coli Z163, a genome-scale metabolic model of Campylobacter coli Z163, version 2.01. It holds 3 reactions and 5 genes.

1. 2-Dehydro-3-deoxy-L-arabinonate hydro-lyase, EC 4.2.1.43
   2-Dehydro-3-deoxy-L-pentonate -> 2,5-Dioxopentanoate + Water  (cytosol)
   Genes: CCO100_RS06535 or WP_002785644.1

2. galactarate dehydratase, EC 4.2.1.42
   D-Galactarate -> 5-Dehydro-4-deoxy-D-glucarate + Water  (cytosol)
   Genes: WP_002785668.1 or CCO100_RS06500

3. L-Gulono-1,4-lactone lactonohydrolase
   L-gulono-1,4-lactone + Water <-> L-gulonate + proton  (cytosol)
   Genes: WP_002785350.1